AGORA2 Leptotrichia hofstadii F0254: Glutamate metabolism
Organism: Leptotrichia hofstadii F0254
3 reactions and 3 genes.
Reactions are grouped by the subsystem they have in other AGORA2 strains.

1. glutamate racemase (GLUR), EC 5.1.1.3
   D-Glutamate <-> L-glutamate  (cytoplasm)
   Genes: GCWU000323_RS08045

2. Glutamine Synthetase (GLNS), EC 6.3.1.2
   ATP + L-glutamate + Ammonium -> ADP + L-glutamine + H+ + phosphate  (cytoplasm)
   Genes: GCWU000323_RS07665

3. glutamate dehydrogenase (NAD) (GLUDxi), EC 1.4.1.4
   L-glutamate + H2O + NAD+ -> 2-Oxoglutarate + H+ + NADH + Ammonium  (cytoplasm)
   Genes: GCWU000323_RS07030